Organism: Rattus norvegicus
Category: Metabolic

## Description
A triglyceride (TG, triacylglycerol, TAG, or triacylglyceride) is an ester derived from glycerol and three fatty acids. Triglycerides are the main constituents of body fat in humans and other animals, as well as vegetable fat. They are also present in the blood to enable the bidirectional transference of adipose fat and blood glucose from the liver, and are a major component of human skin oils (Wikipedia). De novo biosynthesis of triglycerides is also known as the phosphatidic acid pathway, and it is mainly associated with the liver and adipose tissue. All membrane-localized enzymes are coloured dark green in the image. First, dihydroxyacetone phosphate (or glycerone phosphate) from glycolysis is used by the cytosolic enzyme glycerol-3-phosphate dehydrogenase [NAD(+)] to synthesize sn-glycerol 3-phosphate. Second, the mitochondrial outer membrane enzyme glycerol-3-phosphate acyltransferase esterifies an acyl-group to the sn-1 position of sn-glycerol 3-phosphate to form 1-acyl-sn-glycerol 3-phosphate (lysophosphatidic acid or LPA). The next three steps are localized to the endoplasmic reticulum membrane. The enzyme 1-acyl-sn-glycerol-3-phosphate acyltransferase converts LPA into phosphatidic acid (1,2-diacyl-sn-glycerol 3-phosphate) by esterifying an acyl-group to the sn-2 position of the glycerol backbone. Next, magnesium-dependent phosphatidate phosphatase catalyzes the conversion of phosphatidic acid into diacylglycerol. Last, the enzyme diacylglycerol O-acyltransferase synthesizes triacylglycerol from diacylglycerol and a fatty acyl-CoA.

## Proteins
Glycerol-3-phosphate dehydrogenase [NAD(+)] (Gpd1l, D3ZAP9); Glycerol-3-phosphate acyltransferase 2, mitochondrial (Gpat2, D3ZI76); 1-acylglycerol-3-phosphate O-acyltransferase 1; Lipin 2; Diacylglycerol O-acyltransferase 1 (Dgat1, Q9ERM3)

## Metabolites
Coenzyme A; DG(15:0/18:0/0:0); Dihydroxyacetone phosphate; Glycerol 3-phosphate; Hydrogen Ion; LPA(15:0/0:0); Linoleoyl-CoA; NAD; NADH; PA(15:0/18:0); Pentadecanoyl-CoA; Phosphate; Stearoyl-CoA; TG(15:0/18:0/18:2(9Z,12Z))[iso6]; Water

## Steps
1. NADH + Dihydroxyacetone phosphate + Hydrogen Ion => NAD + Glycerol 3-phosphate; catalysed by Glycerol-3-phosphate dehydrogenase [NAD(+)], cytoplasmic (Gpd1l)
2. Pentadecanoyl-CoA + Glycerol 3-phosphate => Coenzyme A + LPA(15:0/0:0); catalysed by Glycerol-3-phosphate acyltransferase 2, mitochondrial (Gpat2)
3. Transport: LPA(15:0/0:0) [Mitochondrial Outer Membrane] => LPA(15:0/0:0) [Endoplasmic Reticulum Membrane]
4. Stearoyl-CoA + LPA(15:0/0:0) => Coenzyme A + PA(15:0/18:0); catalysed by 1-acylglycerol-3-phosphate O-acyltransferase 1
5. PA(15:0/18:0) + Water => DG(15:0/18:0/0:0) + Phosphate; catalysed by Lipin 2
6. Linoleoyl-CoA + DG(15:0/18:0/0:0) => Coenzyme A + TG(15:0/18:0/18:2(9Z,12Z))[iso6]; catalysed by Diacylglycerol O-acyltransferase (Dgat1)

## Linked pathways
Glycolysis via Dihydroxyacetone phosphate

Pathway: De Novo Triacylglycerol Biosynthesis TG(15:0/18:0/18:2(9Z,12Z)) (SMP0088837, PW089856)